Achromobacter xylosoxidans GCA_022444285.1 (cristalzucsd/Achromobacter_xylosoxidans): Valine, leucine, and isoleucine metabolism
Organism: Achromobacter xylosoxidans
16 reactions and 21 genes.
The model file names no subsystems; reactions are grouped by the subsystem or pathway that their identifiers have in BiGG, VMH, KEGG or MetaCyc, so a group may be only a fragment of its pathway.

- NAD+ + 3-Carboxy-2-hydroxy-4-methylpentanoate => H+ + NADH + 3-Carboxy-4-methyl-2-oxopentanoate in the cytoplasm. 3-isopropylmalate dehydrogenase (EC 1.1.1.85), encoded by G_MCH1985562__46__1 or G_MCH1990007__46__1.
- H+ + 3-Carboxy-4-methyl-2-oxopentanoate => 4-Methyl-2-oxopentanoate + CO2 in the cytoplasm. 2-Oxo-4-methyl-3-carboxypentanoate decarboxylation (EC 1.1.1.85), encoded by G_MCH1985562__46__1.
- 4-Methyl-2-oxopentanoate + L-Glutamate <=> 2-Oxoglutarate + L-Leucine in the cytoplasm. Leucine transaminase (EC 2.6.1.42, 2.6.1.6, 2.6.1.67), encoded by G_MCH1988495__46__1 or G_MCH1986151__46__1.
- 2-Oxoglutarate + L-Isoleucine <=> L-Glutamate + (S)-3-Methyl-2-oxopentanoate in the cytoplasm. Isoleucine transaminase (EC 2.6.1.42), encoded by G_MCH1988495__46__1 or G_MCH1986151__46__1.
- 2-Oxoglutarate + L-Valine <=> L-Glutamate + 3-Methyl-2-oxobutanoate in the cytoplasm. Valine transaminase (EC 2.6.1.42, 2.6.1.6), encoded by G_MCH1987011__46__1 or G_MCH1988495__46__1 or G_MCH1988495__46__1.
- Acetyl-CoA + 3-Methyl-2-oxobutanoate + H2O => H+ + 3-Carboxy-3-hydroxy-4-methylpentanoate + CoA in the cytoplasm. 2-isopropylmalate synthase (EC 2.3.3.13), encoded by G_MCH1989572__46__1 or G_MCH1990529__46__1.
- 2-Isopropylmaleate + H2O <=> 3-Carboxy-3-hydroxy-4-methylpentanoate in the cytoplasm. 2-isopropylmalate hydratase (EC 4.2.1.33), encoded by (G_MCH1987097__46__1 or G_MCH1985560__46__1) and (G_MCH1985561__46__1 or G_MCH1987098__46__1).
- 3-Methyl-2-oxobutanoate + L-Alanine <=> L-Valine + Pyruvate in the cytoplasm. Valine-pyruvate aminotransferase (EC 2.6.1.66), encoded by G_MCH1987707__46__1.
- H+ + 2-Oxobutanoate + Pyruvate => (S)-2-Aceto-2-hydroxybutanoate + CO2 in the cytoplasm. 2-aceto-2-hydroxybutanoate synthase (EC 2.2.1.6), encoded by (G_MCH1988370__46__1 or G_MCH1988370__46__1) and G_MCH1988371__46__1.
- H+ + (S)-2-Aceto-2-hydroxybutanoate + NADPH <=> NADP+ + (R)-2,3-Dihydroxy-3-methylpentanoate in the cytoplasm. Ketol-acid reductoisomerase (2-Acetolactate) (EC 1.1.1.86), encoded by G_MCH1988372__46__1.
- (R)-2,3-Dihydroxy-3-methylpentanoate => H2O + (S)-3-Methyl-2-oxopentanoate in the cytoplasm. Dihydroxy-acid dehydratase (2,3-dihydroxy-3-methylpentanoate) (EC 4.2.1.9), encoded by G_MCH1990439__46__1 or G_MCH1986701__46__1 or G_MCH1990531__46__1.
- H+ + 2 Pyruvate => (S)-2-Acetolactate + CO2 in the cytoplasm. Acetolactate synthase (EC 2.2.1.6), encoded by (G_MCH1988370__46__1 or G_MCH1988370__46__1) and G_MCH1988371__46__1.
- (R)-2,3-Dihydroxy-3-methylbutanoate + NADP+ <=> H+ + (S)-2-Acetolactate + NADPH in the cytoplasm. Ketol-acid reductoisomerase (2,3-dihydroxy-3-methylbutanoate) (EC 1.1.1.86, 1.1.1.383), encoded by G_MCH1988372__46__1.
- (R)-2,3-Dihydroxy-3-methylbutanoate => 3-Methyl-2-oxobutanoate + H2O in the cytoplasm. Dihydroxy-acid dehydratase (2,3-dihydroxy-3-methylbutanoate) (EC 4.2.1.9), encoded by G_MCH1990439__46__1 or G_MCH1986701__46__1 or G_MCH1990531__46__1.
- 3-Carboxy-2-hydroxy-4-methylpentanoate <=> 2-Isopropylmaleate + H2O in the cytoplasm. 3-isopropylmalate dehydratase (EC 4.2.1.33), encoded by (G_MCH1985560__46__1 or G_MCH1987097__46__1) and (G_MCH1985561__46__1 or G_MCH1987098__46__1).
- L-Threonine => Ammonium + 2-Oxobutanoate in the cytoplasm. L-threonine deaminase (EC 4.3.1.19), encoded by G_MCH1988378__46__1 or G_MCH1987975__46__1 or G_MCH1989335__46__1.

Genes: G_MCH1988495__46__1, G_MCH1986151__46__1, G_MCH1987011__46__1, G_MCH1987097__46__1, G_MCH1985560__46__1, G_MCH1985561__46__1, G_MCH1987098__46__1, G_MCH1988370__46__1, G_MCH1988371__46__1, G_MCH1990439__46__1, G_MCH1986701__46__1, G_MCH1990531__46__1, G_MCH1985562__46__1, G_MCH1990007__46__1, G_MCH1989572__46__1, G_MCH1990529__46__1, G_MCH1988378__46__1, G_MCH1987975__46__1, G_MCH1989335__46__1, G_MCH1987707__46__1, G_MCH1988372__46__1